Histidine metabolism in Pseudoalteromonas luteoviolacea
Subsystem of KBase model GCF_001750165.1, a genome-scale metabolic model of Pseudoalteromonas luteoviolacea. It holds 15 reactions and 14 genes.
The model file names no subsystems; reactions are grouped by the subsystem or pathway that their identifiers have in BiGG, VMH, KEGG or MetaCyc, so a group may be only a fragment of its pathway.

1. 5-Amino-2-oxopentanoate:2-oxoglutarate aminotransferase, EC 2.6.1.9
   2-Oxoglutarate + L-histidinol-phosphate ⇌ L-Glutamate + imidazole acetol-phosphate  (cytosol)
   Genes: S4054249_RS22370

2. N-Formimino-L-glutamate formiminohydrolase, EC 3.5.3.8
   L-Glutamate + Formamide → H2O + N-Formimino-L-glutamate  (cytosol)
   Genes: S4054249_RS01270

3. 1-(5-phospho-D-ribosyl)-ATP:diphosphate phospho-alpha-D-ribosyl-transferase, EC 2.4.2.17
   ATP + PRPP → PPi + H+ + Phosphoribosyl-ATP  (cytosol)
   Genes: S4054249_RS22380

4. Phosphoribosyl-ATP pyrophosphohydrolase, EC 3.6.1.31
   H2O + Phosphoribosyl-ATP → PPi + 2 H+ + Phosphoribosyl-AMP  (cytosol)
   Genes: S4054249_RS22345

5. 1-(5-phospho-D-ribosyl)-AMP 1,6-hydrolase, EC 3.5.4.19
   H2O + Phosphoribosyl-AMP ⇌ phosphoribosylformiminoaicar-phosphate  (cytosol)
   Genes: S4054249_RS22345

6. N-(5'-Phospho-D-ribosylformimino)-5-amino-1- (5''-phospho-D-ribosyl)-4-imidazolecarboxamide ketol-isomerase, EC 5.3.1.16
   H+ + phosphoribosylformiminoaicar-phosphate ⇌ phosphoribulosylformimino-AICAR-phosphate  (cytosol)
   Genes: S4054249_RS22355

7. Imidazole-glycerol-3-phosphate synthase, EC 2.4.2.-, 4.1.3.-, 4.3.2.10
   L-Glutamine + phosphoribulosylformimino-AICAR-phosphate → L-Glutamate + 2 H+ + D-erythro-imidazol-glycerol-phosphate + AICAR  (cytosol)
   Genes: S4054249_RS22350 and S4054249_RS22360

8. D-erythro-1-(Imidazol-4-yl)glycerol 3-phosphate hydro-lyase, EC 4.2.1.19
   D-erythro-imidazol-glycerol-phosphate → H2O + imidazole acetol-phosphate  (cytosol)
   Genes: S4054249_RS22365

9. L-Histidinol-phosphate phosphohydrolase, EC 3.1.3.15
   H2O + L-histidinol-phosphate → Phosphate + L-Histidinol  (cytosol)
   Genes: S4054249_RS22365

10. L-Histidinol:NAD+ oxidoreductase, EC 1.1.1.23
   NAD + L-Histidinol ⇌ NADH + H+ + L-Histidinal  (cytosol)
   Genes: S4054249_RS22375

11. L-Histidinal:NAD+ oxidoreductase, EC 1.1.1.23
   H2O + NAD + L-Histidinal → NADH + 2 H+ + L-Histidine  (cytosol)
   Genes: S4054249_RS22375

12. L-histidine ammonia-lyase (urocanate-forming), EC 4.3.1.3
   L-Histidine → NH3 + Urocanate  (cytosol)
   Genes: S4054249_RS10985

13. 4,5-Dihydro-4-oxo-5-imidazolepropanoate hydro-lyase, EC 4.2.1.49
   H+ + 4-Imidazolone-5-propanoate ⇌ H2O + Urocanate  (cytosol)
   Genes: S4054249_RS10980

14. 4-imidazolone-5-propanoate amidohydrolase, EC 3.5.2.7
   H2O + H+ + 4-Imidazolone-5-propanoate → N-Formimino-L-glutamate  (cytosol)
   Genes: S4054249_RS01260

15. Imidazole acetaldehyde:NAD+ oxidoreductase, EC 1.2.1.3
   H2O + NAD + Imidazole acetaldehyde → NADH + 2 H+ + 4-Imidazoleacetate  (cytosol)
   Genes: S4054249_RS21760 and S4054249_RS25735